Porphyrin and chlorophyll metabolism in Streptococcus suis BM407
Subsystem of KBase model GCF_000026745.1, a genome-scale metabolic model of Streptococcus suis BM407. It holds 18 reactions and 3 genes.
The model file names no subsystems; reactions are grouped by the subsystem or pathway that their identifiers have in BiGG, VMH, KEGG or MetaCyc, so a group may be only a fragment of its pathway.

1. L-Glutamate:tRNA(Glu) ligase (AMP-forming), EC 6.1.1.17, 6.1.1.24
   ATP + L-Glutamate + tRNA-Glu => PPi + AMP + H+ + L-Glutamyl-tRNA-Glu  (cytosol)
   Genes: gltX [SSUBM407_1885]

2. Fe(II):oxygen oxidoreductase, EC 1.16.3.1
   O2 + 4 H+ + 4 Fe2+ <=> 2 H2O + 4 fe3  (cytosol)
   Genes: SSUBM407_RS08170 [SSUBM407_1574]

3. Nicotinate-nucleotide:dimethylbenzimidazole phospho-D-ribosyltransferase, EC 2.4.2.21
   Nicotinate ribonucleotide + Dimethylbenzimidazole => H+ + Niacin + alpha-Ribazole 5'-phosphate  (cytosol)

4. alpha-ribazole 5-phosphate phosphatase, EC 3.1.3.73
   H2O + alpha-Ribazole 5'-phosphate => Phosphate + alpha-Ribazole  (cytosol)

5. Adenosylcobalamin 5'-phosphate synthase, EC 2.7.8.26
   alpha-Ribazole + Adenosylcobinamide-GDP => H+ + GMP + Calomide  (cytosol)

6. 5-aminolevulinate hydro-lyase (adding 5-aminolevulinate and cyclizing; porphobilinogen-forming), EC 4.2.1.24
   2 5-Aminolevulinate => 2 H2O + H+ + Porphobilinogen  (cytosol)

7. porphobilinogen:(4-[2-carboxyethyl]-3-[carboxymethyl]pyrrol-2-yl)methyltransferase (hydrolysing), EC 2.5.1.61, 4.3.1.8
   H2O + 4 Porphobilinogen => 4 NH3 + Hydroxymethylbilane  (cytosol)

8. Hydroxymethylbilane hydro-lyase(cyclizing), EC 4.2.1.75
   Hydroxymethylbilane => H2O + UroporphyrinogenIII  (cytosol)

9. Uroporphyrinogen-III carboxy-lyase, EC 4.1.1.37
   4 H+ + UroporphyrinogenIII => 4 CO2 + CoproporphyrinogenIII  (cytosol)

10. Coproporphyrinogen:oxygen oxidoreductase(decarboxylating), EC 1.3.3.3
   O2 + 2 H+ + CoproporphyrinogenIII <=> 2 H2O + 2 CO2 + ProtoporphyrinogenIX  (cytosol)
   Genes: hemW [SSUBM407_1340]

11. Protoporphyrinogen-IX:oxygen oxidoreductase, EC 1.3.3.4
   3 O2 + 2 ProtoporphyrinogenIX => 6 H2O + 2 Protoporphyrin  (cytosol)

12. protoheme ferro-lyase (protoporphyrin-forming), EC 4.99.1.1
   Protoporphyrin + Fe2+ => Heme + 2 H+  (cytosol)

13. S-Adenosyl-L-methionine:uroporphyrin-III C-methyltransferase, EC 2.1.1.107
   2 S-Adenosyl-L-methionine + UroporphyrinogenIII => 2 S-Adenosyl-homocysteine + H+ + Precorrin 2  (cytosol)

14. S-Adenosyl-L-methionine:uroporphyrin-III C-methyltransferase, EC 1.3.1.76
   NAD + Precorrin 2 => NADH + 2 H+ + Sirohydrochlorin  (cytosol)

15. S-Adenosyl-L-methionine:uroporphyrin-III C-methyltransferase, EC 4.99.1.4
   Sirohydrochlorin + Fe2+ => 2 H+ + Siroheme  (cytosol)

16. ATP:cobinamide Cobeta-adenosyltransferase, EC 2.5.1.17
   ATP + H+ + Cobinamide => Triphosphate + Adenosyl cobinamide  (cytosol)

17. rxn04413, EC 2.7.1.156
   GTP + Adenosyl cobinamide => GDP + H+ + Adenosyl cobinamide phosphate  (cytosol)

18. Adenosyl cobinamide phosphate guanyltransferase, EC 2.7.7.62
   GTP + Adenosyl cobinamide phosphate => PPi + H+ + Adenosylcobinamide-GDP  (cytosol)